One subsystem of AGORA2 Streptococcus pneumoniae PNI0010, a genome-scale metabolic model of Streptococcus pneumoniae PNI0010, version 2.01: 3 reactions and 2 genes.

1. 6, 7-Dihydropteridine Reductase, EC 1.5.1.34
   6,7-dihydrobiopterin + H+ + NADH → NAD+ + 5,6,7,8-tetrahydrobiopterin  (cytosol)
   Genes: PNI0010_RS03545

2. GTP Cyclohydrolase I, EC 3.5.4.16
   GTP + H2O → 7,8-dihydroneopterin 3-triphosphate(4-) + Formate + H+  (cytosol)
   Genes: 1159092.3.505_1.peg

3. NADPH:6, 7-Dihydropteridine Oxidoreductase Ec:1.5.1.34
   6,7-dihydrobiopterin + H+ + NADPH → NADP+ + 5,6,7,8-tetrahydrobiopterin  (cytosol)
   Genes: PNI0010_RS03545

Genes: PNI0010_RS03545, 1159092.3.505_1.peg

Subsystem: Tetrahydrobiopterin metabolism